A KEGG organism pathway
Organism: Salmonella enterica subsp. enterica serovar Gallinarum/pullorum CDC1983-67 (Prokaryotes > Bacteria > Enterobacteria > Salmonella)
The steps and any description are KEGG's general ones. This genome's genes are matched to them by orthology.

## Reaction sequence 1
1. Cob(II)yrinate a,c diamide => Adenosyl cobyrinate a,c diamide. 2 ATP + 2 Cob(II)yrinate a,c diamide + [Reduced NADPH---hemoprotein reductase] <=> 2 Triphosphate + 2 Adenosyl cobyrinate a,c diamide + [Oxidized NADPH---hemoprotein reductase] (R12184, EC 2.5.1.17). Catalysed by cob(I)alamin adenosyltransferase: btuR (SPUCDC_1532).
2. Adenosyl cobyrinate a,c diamide => Adenosyl cobyrinate hexaamide. Adenosyl cobyrinate a,c diamide + 4 L-Glutamine + 4 ATP + 4 H2O <=> Adenosyl cobyrinate hexaamide + 4 L-Glutamate + 4 Orthophosphate + 4 ADP (R05225, EC 6.3.5.10). Catalysed by adenosylcobyric acid synthase: cbiP (SPUCDC_0881).
3. Adenosyl cobyrinate hexaamide => Adenosyl cobinamide. ATP + Adenosyl cobyrinate hexaamide + (R)-1-Aminopropan-2-ol <=> ADP + Orthophosphate + Adenosyl cobinamide (R07302, EC 6.3.1.10). Catalysed by adenosylcobinamide-phosphate synthase: cibB (SPUCDC_0866).
4. Adenosyl cobinamide => Adenosyl cobinamide phosphate. Adenosyl cobinamide + ATP <=> Adenosyl cobinamide phosphate + ADP (R05221, EC 2.7.1.156). Catalysed by adenosylcobinamide kinase / adenosylcobinamide-phosphate guanylyltransferase: cobU (SPUCDC_0882). Alternatively: Adenosyl cobinamide + GTP <=> Adenosyl cobinamide phosphate + GDP (R06558, EC 2.7.1.156). Catalysed by adenosylcobinamide kinase / adenosylcobinamide-phosphate guanylyltransferase: cobU.
- Alternative to steps 3-4: Adenosyl cobyrinate hexaamide => Adenosyl cobinamide phosphate. Adenosyl cobyrinate hexaamide + D-1-Aminopropan-2-ol O-phosphate + ATP <=> Adenosyl cobinamide phosphate + ADP + Orthophosphate (R06529, EC 6.3.1.10). Catalysed by adenosylcobinamide-phosphate synthase: cibB.
5. Adenosyl cobinamide phosphate => Adenosine-GDP-cobinamide. Adenosyl cobinamide phosphate + GTP <=> Adenosine-GDP-cobinamide + Diphosphate (R05222, EC 2.7.7.62). Catalysed by adenosylcobinamide kinase / adenosylcobinamide-phosphate guanylyltransferase: cobU.
6. New starting compound: Dimethylbenzimidazole => N1-(5-Phospho-alpha-D-ribosyl)-5,6-dimethylbenzimidazole. Nicotinate D-ribonucleotide + Dimethylbenzimidazole <=> Nicotinate + N1-(5-Phospho-alpha-D-ribosyl)-5,6-dimethylbenzimidazole + H+ (R04148, EC 2.4.2.21). Catalysed by nicotinate-nucleotide--dimethylbenzimidazole phosphoribosyltransferase: cobT (SPUCDC_0884).
7. N1-(5-Phospho-alpha-D-ribosyl)-5,6-dimethylbenzimidazole => alpha-Ribazole. N1-(5-Phospho-alpha-D-ribosyl)-5,6-dimethylbenzimidazole + H2O <=> alpha-Ribazole + Orthophosphate (R04594, EC 3.1.3.73). Catalysed by alpha-ribazole phosphatase: cobC (SPUCDC_2303).
8. Adenosine-GDP-cobinamide + alpha-Ribazole => Cobamide coenzyme. Cobamide coenzyme + GMP <=> Adenosine-GDP-cobinamide + alpha-Ribazole (R05223, EC 2.7.8.26). Catalysed by adenosylcobinamide-GDP ribazoletransferase: cobS (SPUCDC_0883).

## Reaction sequence 2
1. Uroporphyrinogen III => Precorrin 2. 2 S-Adenosyl-L-methionine + Uroporphyrinogen III <=> 2 S-Adenosyl-L-homocysteine + Precorrin 2 (R03194, EC 2.1.1.107). Catalysed by uroporphyrin-III C-methyltransferase / precorrin-2 dehydrogenase / sirohydrochlorin ferrochelatase: cysG (SPUCDC_4089); uroporphyrin-III C-methyltransferase: SPUCDC_3479.
2. Precorrin 2 => Sirohydrochlorin. Precorrin 2 + NAD+ <=> Sirohydrochlorin + NADH + H+ (R03947, EC 1.3.1.76). Catalysed by uroporphyrin-III C-methyltransferase / precorrin-2 dehydrogenase / sirohydrochlorin ferrochelatase: cysG.
3. Sirohydrochlorin => Cobalt-sirohydrochlorin. Sirohydrochlorin + Cobalt ion <=> Cobalt-sirohydrochlorin + 2 H+ (R05807, EC 4.99.1.3). Catalysed by sirohydrochlorin cobaltochelatase: cbiK (SPUCDC_0875).
4. Cobalt-sirohydrochlorin => Cobalt-factor III. Cobalt-sirohydrochlorin + S-Adenosyl-L-methionine <=> Cobalt-factor III + S-Adenosyl-L-homocysteine (R05808, EC 2.1.1.151). Catalysed by precorrin-2/cobalt-factor-2 C20-methyltransferase: cbiL (SPUCDC_0876).
5. Cobalt-factor III => Cobalt-precorrin 4. S-Adenosyl-L-methionine + Cobalt-factor III + Reduced acceptor <=> S-Adenosyl-L-homocysteine + Cobalt-precorrin 4 + Acceptor (R11580, EC 2.1.1.272). Catalysed by precorrin-3B C17-methyltransferase / cobalt-factor III methyltransferase: cbiH (SPUCDC_0873).
6. Cobalt-precorrin 4 => Cobalt-precorrin 5A. Cobalt-precorrin 4 + S-Adenosyl-L-methionine <=> Cobalt-precorrin 5A + S-Adenosyl-L-homocysteine (R05810, EC 2.1.1.271). Catalysed by precorrin-4/cobalt-precorrin-4 C11-methyltransferase: cbiF (SPUCDC_0871).
7. Cobalt-precorrin 5A => Cobalt-precorrin 5B. Cobalt-precorrin 5A + H2O <=> Cobalt-precorrin 5B + Acetaldehyde (R07772, EC 3.7.1.12). Catalysed by cobalt-precorrin 5A hydrolase: cbiG (SPUCDC_0872).
8. Cobalt-precorrin 5B => Cobalt-precorrin 6. Cobalt-precorrin 5B + S-Adenosyl-L-methionine <=> Cobalt-precorrin 6 + S-Adenosyl-L-homocysteine (R07773, EC 2.1.1.195). Catalysed by cobalt-precorrin-5B (C1)-methyltransferase: cbiD (SPUCDC_0868).
9. Cobalt-precorrin 6 => Cobalt-dihydro-precorrin 6. Cobalt-precorrin 6 + NADH + H+ <=> Cobalt-dihydro-precorrin 6 + NAD+ (R05812, EC 1.3.1.106). Catalysed by precorrin-6A/cobalt-precorrin-6A reductase: cbiJ (SPUCDC_0874).
10. Cobalt-dihydro-precorrin 6 => Cobalt-precorrin 7. Cobalt-dihydro-precorrin 6 + S-Adenosyl-L-methionine <=> Cobalt-precorrin 7 + S-Adenosyl-L-homocysteine + CO2 (R07774, EC 2.1.1.196). Catalysed by cobalt-precorrin-6B (C15)-methyltransferase: cbiT (SPUCDC_0870).
11. Cobalt-precorrin 7 => Cobalt-precorrin 8. Cobalt-precorrin 7 + S-Adenosyl-L-methionine <=> Cobalt-precorrin 8 + S-Adenosyl-L-homocysteine (R07775, EC 2.1.1.289). Catalysed by cobalt-precorrin-7 (C5)-methyltransferase: cbiE (SPUCDC_0869).
12. Cobalt-precorrin 8 <=> Cobyrinate (R05814, EC 5.4.99.60). Catalysed by precorrin-8X/cobalt-precorrin-8 methylmutase: cbiC (SPUCDC_0867).
13. Cobyrinate => Cob(II)yrinate a,c diamide. Cobyrinate + 2 L-Glutamine + 2 ATP + 2 H2O <=> Cob(II)yrinate a,c diamide + 2 L-Glutamate + 2 ADP + 2 Orthophosphate (R05815, EC 6.3.5.11). Catalysed by cobyrinic acid a,c-diamide synthase: cbiA (SPUCDC_0865).

## Reaction sequence 3 (genes listed for only part of it)
1. L-Glutamate => L-Glutamyl-tRNA(Glu). tRNA(Glu) + L-Glutamate + ATP <=> L-Glutamyl-tRNA(Glu) + Diphosphate + AMP (R05578, EC 6.1.1.17). Catalysed by glutamyl-tRNA synthetase: gltX (SPUCDC_0464).
2. L-Glutamyl-tRNA(Glu) => (S)-4-Amino-5-oxopentanoate. Reaction R04109. No gene is listed for this step.
3. (S)-4-Amino-5-oxopentanoate => 5-Aminolevulinate. 5-Aminolevulinate <=> (S)-4-Amino-5-oxopentanoate (R02272, EC 5.4.3.8). Catalysed by glutamate-1-semialdehyde 2,1-aminomutase: hemL (SPUCDC_0220).
4. 5-Aminolevulinate => Porphobilinogen. 2 5-Aminolevulinate <=> Porphobilinogen + 2 H2O (R00036, EC 4.2.1.24). Catalysed by porphobilinogen synthase: hemB (SPUCDC_2587).
5. Porphobilinogen => Hydroxymethylbilane. 4 Porphobilinogen + H2O <=> Hydroxymethylbilane + 4 Ammonia (R00084, EC 2.5.1.61). Catalysed by hydroxymethylbilane synthase: hemC (SPUCDC_3477).
6. Hydroxymethylbilane => Uroporphyrinogen III. Hydroxymethylbilane <=> Uroporphyrinogen III + H2O (R03165, EC 4.2.1.75). Catalysed by uroporphyrinogen-III synthase: hemD (SPUCDC_3478).
7. Uroporphyrinogen III => Coproporphyrinogen III. Uroporphyrinogen III <=> Coproporphyrinogen III + 4 CO2 (R03197, EC 4.1.1.37). Catalysed by uroporphyrinogen decarboxylase: hemE (SPUCDC_3403).
8. Coproporphyrinogen III => Protoporphyrinogen IX. Coproporphyrinogen III + 2 S-Adenosyl-L-methionine <=> Protoporphyrinogen IX + 2 CO2 + 2 L-Methionine + 2 5'-Deoxyadenosine (R06895, EC 1.3.98.3). Catalysed by oxygen-independent coproporphyrinogen III oxidase: hemN (SPUCDC_3654), SPUCDC_3646.
9. Protoporphyrinogen IX => Protoporphyrin. Protoporphyrinogen IX + 3 Quinone <=> Protoporphyrin + 3 Hydroquinone (R09489, EC 1.3.5.3). Catalysed by menaquinone-dependent protoporphyrinogen oxidase: hemG (SPUCDC_3431).
10. Protoporphyrin => Heme. Protoporphyrin + Fe2+ <=> Heme + 2 H+ (R00310, EC 4.98.1.1). Catalysed by protoporphyrin/coproporphyrin ferrochelatase: hemH (SPUCDC_2458).

## Reaction sequence 4 (genes listed for only part of it)
1. Uroporphyrinogen III => Precorrin 2. Reaction R03194 (cysG, SPUCDC_3479), as in step 1 of reaction sequence 2.
2. Precorrin 2 => Precorrin 3A. S-Adenosyl-L-methionine + Precorrin 2 <=> S-Adenosyl-L-homocysteine + Precorrin 3A + H+ (R03948, EC 2.1.1.130). Catalysed by precorrin-2/cobalt-factor-2 C20-methyltransferase: cbiL.
3. Precorrin 3A => Precorrin 3B. Reaction R05217. No gene is listed for this step.
4. Precorrin 3B => Precorrin 4. S-Adenosyl-L-methionine + Precorrin 3B <=> S-Adenosyl-L-homocysteine + Precorrin 4 (R05180, EC 2.1.1.131). Catalysed by precorrin-3B C17-methyltransferase / cobalt-factor III methyltransferase: cbiH.
5. Precorrin 4 => Precorrin 5. S-Adenosyl-L-methionine + Precorrin 4 <=> S-Adenosyl-L-homocysteine + Precorrin 5 (R05181, EC 2.1.1.133). Catalysed by precorrin-4/cobalt-precorrin-4 C11-methyltransferase: cbiF.
6. Precorrin 5 => Precorrin 6X. Reaction R05219. No gene is listed for this step.
7. Precorrin 6X => Precorrin 6Y. Precorrin 6Y + NADP+ <=> Precorrin 6X + NADPH + H+ (R05150, EC 1.3.1.54). Catalysed by precorrin-6A/cobalt-precorrin-6A reductase: cbiJ.
8. Precorrin 6Y => Precorrin 8X. Reaction R05149. No gene is listed for this step.
9. Precorrin 8X <=> Hydrogenobyrinate (R05177, EC 5.4.99.61). Catalysed by precorrin-8X/cobalt-precorrin-8 methylmutase: cbiC.
10. Hydrogenobyrinate => Hydrogenobyrinate a,c diamide. Hydrogenobyrinate + 2 L-Glutamine + 2 ATP + 2 H2O <=> Hydrogenobyrinate a,c diamide + 2 Orthophosphate + 2 L-Glutamate + 2 ADP (R05224, EC 6.3.5.9). Catalysed by cobyrinic acid a,c-diamide synthase: cbiA.
11. Hydrogenobyrinate a,c diamide => Cob(II)yrinate a,c diamide. Reaction R05227. No gene is listed for this step.

## Further reactions
- Coproporphyrin III => Fe-coproporphyrin III. Fe-coproporphyrin III + 2 H+ <=> Coproporphyrin III + Fe2+ (R11329, EC 4.99.1.9). Catalysed by protoporphyrin/coproporphyrin ferrochelatase: hemH.
- Sirohydrochlorin => Siroheme. Siroheme + 2 H+ <=> Fe2+ + Sirohydrochlorin (R02864, EC 4.99.1.4). Catalysed by uroporphyrin-III C-methyltransferase / precorrin-2 dehydrogenase / sirohydrochlorin ferrochelatase: cysG.
- Cob(I)yrinate a,c diamide => Adenosyl cobyrinate a,c diamide. Cob(I)yrinate a,c diamide + ATP <=> Adenosyl cobyrinate a,c diamide + Triphosphate (R05220, EC 2.5.1.17). Catalysed by cob(I)alamin adenosyltransferase: btuR.
- Uroporphyrinogen I => Coproporphyrinogen I. Uroporphyrinogen I <=> Coproporphyrinogen I + 4 CO2 (R04972, EC 4.1.1.37). Catalysed by uroporphyrinogen decarboxylase: hemE.
- Fe2+ => Fe3+. Oxygen + 4 Fe2+ + 4 H+ <=> 4 Fe3+ + 2 H2O (R00078, EC 1.16.3.1). Catalysed by bacterioferritin: bfr (SPUCDC_4126).
- Heme => Heme O. Heme + H2O + trans,trans-Farnesyl diphosphate <=> Heme O + Diphosphate (R07411, EC 2.5.1.141). Catalysed by heme o synthase: cyoE (SPUCDC_2514).
- Cob(I)alamin => Cobamide coenzyme. ATP + Cob(I)alamin <=> Triphosphate + Cobamide coenzyme (R01492, EC 2.5.1.154, 2.5.1.17). Catalysed by ethanolamine utilization cobalamin adenosyltransferase: eutT (SPUCDC_0413); cob(I)alamin adenosyltransferase: btuR.
- L-Threonine => L-Threonine O-3-phosphate. L-Threonine + ATP <=> L-Threonine O-3-phosphate + ADP (R06531, EC 2.7.1.177). Catalysed by L-threonine kinase: pduX (SPUCDC_0842).
- L-Threonine O-3-phosphate => D-1-Aminopropan-2-ol O-phosphate. L-Threonine O-3-phosphate <=> D-1-Aminopropan-2-ol O-phosphate + CO2 (R06530, EC 4.1.1.81). Catalysed by threonine-phosphate decarboxylase: cobD (SPUCDC_2302).
- Cobinamide => Adenosyl cobinamide. ATP + Cobinamide <=> Triphosphate + Adenosyl cobinamide (R07268, EC 2.5.1.17). Catalysed by cob(I)alamin adenosyltransferase: btuR.

## Compounds on the reference map, across all species
L-Glutamate; Heme; Glycine; L-Threonine; Cobamide coenzyme; 5-Aminolevulinate; Bilirubin; Biliverdin; Cytochrome c; Cob(II)alamin; Siroheme; Cob(I)alamin; Porphobilinogen; Aquacob(III)alamin; Hydroxymethylbilane; Uroporphyrinogen III; Protoporphyrinogen IX; Hemoglobin; Chlorophyllide; Protoporphyrin; Precorrin 2; Uroporphyrin III; 4,5-Dioxopentanoate; Cyanocobalamin; Protochlorophyllide; L-Glutamyl-tRNA(Glu); Transferrin[Fe(II)]2; Dimethylbenzimidazole; Transferrin[Fe(III)]2; (R)-1-Aminopropan-2-ol; Coproporphyrinogen III; Aminoimidazole ribotide; Magnesium protoporphyrin; (S)-4-Amino-5-oxopentanoate; D-1-Aminopropan-2-ol O-phosphate; Magnesium protoporphyrin monomethyl ester; N1-(5-Phospho-alpha-D-ribosyl)-5,6-dimethylbenzimidazole; Chlorophyll a; Chlorophyll b; Uroporphyrinogen I; Uroporphyrin I; Coproporphyrinogen I; Coproporphyrin I; Coproporphyrin III; Precorrin 3A; Cobyrinate; Cobinamide; alpha-Ribazole; Coenzyme F430; Sirohydrochlorin; Apoferritin; Apotransferrin; Oxyhemoglobin; Myoglobin; Cytochrome a; Catalase; Peroxidase; (3Z)-Phycocyanobilin; Bilirubin beta-diglucuronide; L-Urobilinogen; I-Urobilinogen; D-Urobilinogen; L-Urobilin; Urobilin; D-Urobilin; Pheophytin a; Bacteriopheophytin; (3Z)-Phycoerythrobilin; (3Z)-Phytochromobilin; Precorrin 6Y; Precorrin 6X; Hydrogenobyrinate; Precorrin 3B; Precorrin 4; Precorrin 8X; Precorrin 5; Hydrogenobyrinate a,c diamide; Cob(II)yrinate a,c diamide; Cob(I)yrinate a,c diamide; Adenosyl cobyrinate a,c diamide; Adenosyl cobyrinate hexaamide; Adenosyl cobinamide; Adenosyl cobinamide phosphate; Adenosine-GDP-cobinamide; Bacteriochlorophyll a; Bacteriochlorophyll b; Cobalt-sirohydrochlorin; Cobalt-precorrin 4; Cobalt-precorrin 6; Cobalt-dihydro-precorrin 6; Cobalt-precorrin 8; 15,16-Dihydrobiliverdin; 13(1)-Hydroxy-magnesium-protoporphyrin IX 13-monomethyl ester; 13(1)-Oxo-magnesium-protoporphyrin IX 13-monomethyl ester; Divinylprotochlorophyllide; Divinyl chlorophyllide a; Divinylchlorophyll a; Zn-Bacteriochlorophyll a; L-Threonine O-3-phosphate; Fe2+; Fe3+; Heme A; Heme O; Cobalt-precorrin 5A; Cobalt-precorrin 5B; Cobalt-precorrin 7; 7(1)-Hydroxychlorophyllide a; Chlorophyllide b; Cobalt-factor III; Pheophorbide a; Red chlorophyll catabolite; Pyropheophorbide a; Primary fluorescent chlorophyll catabolite; 7(1)-Hydroxychlorophyll a; 3-Vinylbacteriochlorophyllide a; 3-Hydroxyethylbacteriochlorophyllide a; 3-Hydroxyethylchlorophyllide a; Bacteriochlorophyllide a; Bacteriochlorophyllide b; 8-Ethyl-12-methyl-3-vinylbacteriochlorophyllide d; Bacteriochlorophyllide d; Bacteriochlorophyllide c; Bacteriochlorophyll d; Bacteriochlorophyll c; Ferritin; 5-Oxo-delta-bilirubin; Geranylgeranyl bacteriochlorophyllide a; Fe-coproporphyrin III; 8,12-Diethyl-3-vinylbacteriochlorophyllide d; 12-Ethyl-8-propyl-3-vinylbacteriochlorophyllide d; 12-Ethyl-8-isobutyl-3-vinylbacteriochlorophyllide d; 8-Ethyl-12-methylbacteriochlorophyllide d; 8,12-Diethylbacteriochlorophyllide d; 12-Ethyl-8-propylbacteriochlorophyllide d; 12-Ethyl-8-isobutylbacteriochlorophyllide d; Geranylgeranyl bacteriochlorophyllide b; Nickel-sirohydrochlorin; Nickel-sirohydrochlorin a,c-diamide; 15,17(3)-Seco-F430-17(3)-acid; Bacteriochlorophyllide e; Biliverdin-IX-delta; Biliverdin-IX-beta; 5-Hydroxybenzimidazole; 12,18-Didecarboxysiroheme; Dihydro-heme d1; Heme d1; 5-Methoxybenzimidazole; 5-Methoxy-6-methylbenzimidazole

This pathway is Porphyrin metabolism - Salmonella enterica subsp. enterica serovar Gallinarum/pullorum CDC1983-67.
KEGG pathway sega00860
Class: Metabolism > Metabolism of cofactors and vitamins

Porphyrins are a group of chemical compounds with the backbone ring structure consisting of four linked pyrrole units. Metal complexes of porphyrins, as well as those of corrinoids with the one-carbon shorter ring structure, play important biological roles. They include iron-containing heme, magnesium-containing chlorophyll, nickel-containing coenzyme F430 and cobalt-containing cobamide (such as vitamin B12 coenzyme) as shown in this map.

## Modules complete in this genome
- Cobalamin biosynthesis, cobyrinate a,c-diamide => cobalamin (M00122)

## Related pathways
- Purine metabolism; Alanine, aspartate and glutamate metabolism; Glycine, serine and threonine metabolism; Riboflavin metabolism
